One subsystem of iaz_sbml3 (SystemsBioinformatics/cbmpy), a genome-scale metabolic model of Saccharomyces cerevisiae S288C: 6 reactions and 7 genes.
The model file names no subsystems; reactions are grouped by the subsystem or pathway that their identifiers have in BiGG, VMH, KEGG or MetaCyc, so a group may be only a fragment of its pathway.

1. D Fructose 1 phosphate D glyceraldehyde 3 phosphate lyase, EC 4.1.2.13
   D Fructose 1 phosphate ⇌ Dihydroxyacetone phosphate + D Glyceraldehyde  (cytosol)
   Genes: FBA1 [YKL060C]

2. mannose 1 phosphate guanylyltransferase, EC 2.7.7.13
   GTP + H + D Mannose 1 phosphate → GDP D mannose + Diphosphate  (cytosol)
   Genes: PSA1 [YDL055C]

3. D sorbitol reductase, EC 1.1.1.19, 1.1.1.2, 1.1.1.21
   D Glucose + H + Nicotinamide adenine dinucleotide phosphate reduced → Nicotinamide adenine dinucleotide phosphate + D Sorbitol  (cytosol)
   Genes: GRE3 [YHR104W]

4. D sorbitol dehydrogenase D fructose producing, EC 1.1.1.14, 1.1.1.15
   Nicotinamide adenine dinucleotide + D Sorbitol → D Fructose + H + Nicotinamide adenine dinucleotide reduced  (cytosol)
   Genes: SOR1 [YJR159W]

5. 6 phosphofructo 2 kinase, EC 2.7.1.105
   ATP + D Fructose 6 phosphate → ADP + D Fructose 2 6 bisphosphate + H  (cytosol)
   Genes: PFK26 [YIL107C] or PFK27 [YOL136C]

6. Fructose 2 6 bisphosphate 2 phosphatase, EC 3.1.3.46
   D Fructose 2 6 bisphosphate + H2O → D Fructose 6 phosphate + Phosphate  (cytosol)
   Genes: FBP26 [YJL155C]

Subsystem: Fructose and mannose metabolism